One subsystem of AGORA2 Staphylococcus aureus subsp aureus MRSA252, a genome-scale metabolic model of Staphylococcus aureus subsp aureus MRSA252, version 2.01: 22 reactions and 23 genes.

1. aspartate kinase, irreversible
   L-aspartate + ATP → 4-Phospho-L-aspartate + ADP  (cytosol)
   Genes: 282458.4.1339.peg or 282458.4.1406.peg

2. aspartate-semialdehyde dehydrogenase, EC 1.2.1.11
   L-Aspartate 4-semialdehyde + NADP+ + phosphate ⇌ 4-Phospho-L-aspartate + H+ + NADPH  (cytosol)
   Genes: 282458.4.1407_2.peg
   MetaNetX MNXR832

3. choline dehydrogenase, EC 1.1.1.-, 1.1.1.1
   Choline + NAD+ → betaine aldehyde + H+ + NADH  (cytosol)
   Genes: SAR_RS14115
   Rhea 33054; KEGG R08557; MetaNetX MNXR96697

4. betaine-aldehyde dehydrogenase, EC 1.2.1.8
   betaine aldehyde + H2O + NAD+ → glycine betaine + 2 H+ + NADH  (cytosol)
   Genes: SAR_RS14120
   Rhea 15308; KEGG R02565; MetaNetX MNXR96237

5. betaine-aldehyde dehydrogenase, EC 1.2.1.8
   betaine aldehyde + H2O + NADP+ → glycine betaine + 2 H+ + NADPH  (cytosol)
   Genes: SAR_RS14120
   Rhea 30070; KEGG R02566; MetaNetX MNXR96238

6. glycerate dehydrogenase, EC 1.1.1.29
   H+ + 3-hydroxypyruvate + NADH ⇌ D-glycerate + NAD+  (cytosol)
   Genes: SAR_RS04540 or SAR_RS12495
   MetaNetX MNXR2769

7. Glycerate dehydrogenase (NADP), EC 1.1.1.79, 1.1.1.81
   H+ + 3-hydroxypyruvate + NADPH ⇌ D-glycerate + NADP+  (cytosol)
   Genes: SAR_RS04540 or SAR_RS12495
   MetaNetX MNXR3016

8. homoserine dehydrogenase (NADH), EC 1.1.1.3
   L-homoserine + NAD+ ⇌ L-Aspartate 4-semialdehyde + H+ + NADH  (cytosol)
   Genes: 282458.4.1340.peg
   MetaNetX MNXR3044

9. homoserine dehydrogenase (NADPH), EC 1.1.1.3
   L-homoserine + NADP+ ⇌ L-Aspartate 4-semialdehyde + H+ + NADPH  (cytosol)
   Genes: 282458.4.1340.peg
   MetaNetX MNXR3045

10. homoserine kinase, EC 2.7.1.39
   ATP + L-homoserine → ADP + H+ + O-phosphonato-L-homoserine(2-)  (cytosol)
   Genes: 282458.4.1342_6.peg
   Rhea 13988; KEGG R01771; MetaNetX MNXR100737

11. Threonine Synthase, EC 4.2.3.1
   H2O + O-phosphonato-L-homoserine(2-) → phosphate + L-threonine  (cytosol)
   Genes: 282458.4.1341.peg
   KEGG R01466; MetaNetX MNXR104846

12. Threonine aldolase
   L-threonine → Acetaldehyde + Glycine  (cytosol)
   Genes: 282458.4.1328.peg

13. glycine-cleavage complex, EC 1.4.4.2
   Glycine + H+ + Lipoylprotein → S-Aminomethyldihydrolipoylprotein + CO2  (cytosol)
   Genes: SAR_RS08255 or SAR_RS08260
   MetaNetX MNXR55549

14. glycine cleavage complex, EC 2.1.2.10
   S-Aminomethyldihydrolipoylprotein + 5,6,7,8-Tetrahydrofolate → Dihydrolipolprotein + 5,10-Methylenetetrahydrofolate + Ammonium  (cytosol)
   Genes: SAR_RS08265 and SAR_RS04405
   MetaNetX MNXR82977

15. glycine-cleavage complex, EC 1.8.1.4
   Dihydrolipolprotein + NAD+ → H+ + Lipoylprotein + NADH  (cytosol)
   Genes: (unknown gene and SAR_RS04405) or (SAR_RS04405 and SAR_RS08260 and SAR_RS08255)
   MetaNetX MNXR2572

16. Glycine Hydroxymethyltransferase, Reversible, EC 2.1.2.1
   L-serine + 5,6,7,8-Tetrahydrofolate ⇌ Glycine + H2O + 5,10-Methylenetetrahydrofolate  (cytosol)
   Genes: 282458.4.2210.peg
   Rhea 15484; KEGG R00945; MetaNetX MNXR100142

17. glycine C-acetyltransferase irreversible
   Acetyl-CoA + Glycine → L-2-amino-3-oxobutanoic acid + CoA  (cytosol)
   Genes: 282458.4.563_4.peg

18. L-threonine dehydrogenase, EC 1.1.1.103
   NAD+ + L-threonine → L-2-amino-3-oxobutanoic acid + H+ + NADH  (cytosol)
   Genes: 282458.4.566.peg
   MetaNetX MNXR69968

19. L-Threonine Deaminase, EC 4.3.1.19
   L-threonine → 2-Oxobutanoate + Ammonium  (cytosol)
   Genes: 282458.4.1451_2.peg or 282458.4.2153_3.peg
   KEGG R00996; MetaNetX MNXR104714

20. 3-Phospho-D-glycerateNAD+ 2-oxidoreductase, EC 1.1.1.95
   3-Phospho-D-glycerate + NAD+ ⇌ 3-phosphonatooxypyruvate(3-) + H+ + NADH  (cytosol)
   Genes: SAR_RS09230
   MetaNetX MNXR4184

21. Phosphoserine Transaminase, EC 2.6.1.52
   3-phosphonatooxypyruvate(3-) + L-glutamate → 2-Oxoglutarate + O-Phospho-L-serine  (cytosol)
   Genes: 282458.4.1804_3.peg
   Rhea 14332; KEGG R04173; MetaNetX MNXR103225

22. Phosphoserine Phosphatase (L-Serine), EC 3.1.3.3
   H2O + O-Phospho-L-serine → phosphate + L-serine  (cytosol)
   Genes: 282458.4.1806_4.peg
   Rhea 21211; KEGG R00582; MetaNetX MNXR103260

Subsystem: Glycine, serine, alanine, and threonine metabolism